SRR9219854.asm1 (Gibbons-Lab/2021_microbiome_course_data): Transport, extracellular
Organism: an organism or community that the file does not name
64 reactions and 77 genes.
The model file names no subsystems; reactions are grouped by the subsystem or pathway that their identifiers have in BiGG, VMH, KEGG or MetaCyc, so a group may be only a fragment of its pathway.

reaction | equation | compartment | EC | gene rule | PMID
4 aminobutyrate reversible transport in via proton symport | 4-Aminobutanoate [extracellular space] + H+ [extracellular space] => 4-Aminobutanoate [cytosol] + H+ [cytosol] | several | - | k141_166_92 | -
Acetaldehyde reversible transport | Acetaldehyde [extracellular space] <=> Acetaldehyde [cytosol] | several | - | none (spontaneous) | -
N-acetyl-D-mannosamine transport via PTS | N-Acetyl-D-mannosamine [extracellular space] + Phosphoenolpyruvate [cytosol] => N-Acetyl-D-mannosamine 6-phosphate [cytosol] + Pyruvate [cytosol] | several | - | k141_107_46 or k141_67_2 | -
Acetate transporter | Acetate [extracellular space] => Acetate [cytosol] | several | - | k141_157_76 | -
2 oxoglutarate reversible transport via symport | 2-Oxoglutarate [extracellular space] + H+ [extracellular space] => 2-Oxoglutarate [cytosol] + H+ [cytosol] | several | - | k141_198_39 or k141_19_21 or k141_54_24 | -
L alanine reversible transport via proton symport | L-Alanine [extracellular space] + H+ [extracellular space] => L-Alanine [cytosol] + H+ [cytosol] | several | - | k141_130_58 or k141_157_73 or k141_91_59 | -
Alanine-Sodium symporter | L-Alanine [extracellular space] + Sodium [extracellular space] => L-Alanine [cytosol] + Sodium [cytosol] | several | - | k141_157_73 or k141_27_57 or k141_91_59 | -
L arganine reversible transport via proton symport | L-Arginine [extracellular space] + H+ [extracellular space] => L-Arginine [cytosol] + H+ [cytosol] | several | - | k141_118_8 or k141_130_58 or k141_70_12 | -
ARGtiDF | L-Arginine [extracellular space] <=> L-Arginine [cytosol] | several | - | k141_27_57 | -
Benzoate transport (diffusion) | Benzoate [extracellular space] <=> Benzoate [cytosol] | several | - | none (spontaneous) | -
Choline transport via proton symport | Choline [extracellular space] + H+ [extracellular space] => Choline [cytosol] + H+ [cytosol] | several | - | k141_243_2 or k141_251_5 or k141_70_173 | -
CO2 transporter via diffusion | CO2 [extracellular space] <=> CO2 [cytosol] | several | - | k141_53_59 (can also be spontaneous) | -
L cysteine reversible transport via proton symport | L-Cysteine [extracellular space] + H+ [extracellular space] => L-Cysteine [cytosol] + H+ [cytosol] | several | - | k141_130_58 or k141_211_68 | -
Cytidine transport in via sodium symport | Cytidine [extracellular space] + Sodium [extracellular space] => Cytidine [cytosol] + Sodium [cytosol] | several | - | k141_130_66 or k141_224_1 | -
Deoxyadenosine transport in via proton symport | Deoxyadenosine [extracellular space] + H+ [extracellular space] => Deoxyadenosine [cytosol] + H+ [cytosol] | several | - | k141_130_66 or k141_224_1 | -
Deoxycytidine transport in via proton symport | Deoxycytidine [extracellular space] + H+ [extracellular space] => Deoxycytidine [cytosol] + H+ [cytosol] | several | - | k141_130_63 or k141_130_66 or k141_224_1 | -
Deoxyguanosine transport in via proton symport | Deoxyguanosine [extracellular space] + H+ [extracellular space] => Deoxyguanosine [cytosol] + H+ [cytosol] | several | - | k141_224_1 | -
Deoxyinosine transport in via proton symport | Deoxyinosine [extracellular space] + H+ [extracellular space] => Deoxyinosine [cytosol] + H+ [cytosol] | several | - | k141_224_1 | -
Deoxyribose transport via ABC system | ATP [cytosol] + Deoxyribose [extracellular space] + H2O [cytosol] => ADP [cytosol] + Deoxyribose [cytosol] + H+ [cytosol] + Phosphate [cytosol] | several | - | k141_69_2 and k141_69_3 and k141_69_4 and k141_69_5 | -
Deoxyuridine transport in via proton symport | Deoxyuridine [extracellular space] + H+ [extracellular space] => Deoxyuridine [cytosol] + H+ [cytosol] | several | - | k141_130_66 or k141_224_1 | -
D lactate transport via proton symport | H+ [extracellular space] + D-Lactate [extracellular space] => H+ [cytosol] + D-Lactate [cytosol] | several | - | k141_138_31 | -
Ethanolamine transport via diffusion  extracellular | Ethanolamine [extracellular space] <=> Ethanolamine [cytosol] | several | - | k141_34_64 | -
Iron  II  transport | Fe2+ [extracellular space] => Fe2+ [cytosol] | several | - | k141_101_53 or k141_136_11 or k141_27_19 or k141_88_48 | -
Formate transport via diffusion | Formate [cytosol] => Formate [extracellular space] | several | - | k141_53_87 | -
Fructose transport via PEP:Pyr PTS (f6p generating) | D-Fructose [extracellular space] + Phosphoenolpyruvate [cytosol] => D-Fructose 6-phosphate [cytosol] + Pyruvate [cytosol] | several | - | k141_130_69 or (k141_101_18 and k141_101_19) or (k141_109_62 and k141_251_23) or (k141_109_61 and k141_84_82 and k141_84_83) or (k141_109_62 and k141_251_21 and k141_251_23) or (k141_109_64 and k141_130_69 and k141_84_84) or (k141_84_82 and k141_84_83 and k141_84_84) | -
Fumarate transport via proton symport (2 H) | Fumarate [extracellular space] + 2 H+ [extracellular space] => Fumarate [cytosol] + 2 H+ [cytosol] | several | - | k141_106_35 | -
D-glucose transport in via proton symport | D-Glucose [extracellular space] + H+ [extracellular space] => D-Glucose [cytosol] + H+ [cytosol] | several | - | k141_252_51 or k141_25_37 | -
L glutamine reversible transport via proton symport | L-Glutamine [extracellular space] + H+ [extracellular space] => L-Glutamine [cytosol] + H+ [cytosol] | several | - | k141_130_58 | -
Glyceraldehyde facilitated diffusion | D-Glyceraldehyde [extracellular space] <=> D-Glyceraldehyde [cytosol] | several | - | k141_101_41 or k141_53_59 | -
Glycolate transport via proton symport, reversible | Glycolate [extracellular space] + H+ [extracellular space] => Glycolate [cytosol] + H+ [cytosol] | several | - | k141_138_31 or k141_97_12 | -
Glycerol transport via channel | Glycerol [cytosol] <=> Glycerol [extracellular space] | several | - | k141_101_41 or k141_53_59 | -
Glycine reversible transport via proton symport | Glycine [extracellular space] + H+ [extracellular space] => Glycine [cytosol] + H+ [cytosol] | several | - | k141_130_58 or k141_157_73 or k141_88_32 or k141_91_59 | -
Glycine transport via sodium symport | Glycine [extracellular space] + Sodium [extracellular space] => Glycine [cytosol] + Sodium [cytosol] | several | - | k141_157_73 | -
Guanine transport | Guanine [extracellular space] <=> Guanine [cytosol] | several | - | k141_70_25 | -
Guanine reversible transport via proton symport | Guanine [extracellular space] + H+ [extracellular space] => Guanine [cytosol] + H+ [cytosol] | several | - | k141_25_3 or k141_97_72 | -
H2O transport via diffusion | H2O [extracellular space] <=> H2O [cytosol] | several | - | k141_101_41 or k141_25_37 or k141_53_59 (can also be spontaneous) | -
Hypoxanthine reversible transport via proton symport | H+ [extracellular space] + Hypoxanthine [extracellular space] => H+ [cytosol] + Hypoxanthine [cytosol] | several | - | k141_25_3 or k141_97_72 | -
L lysine reversible transport via proton symport | H+ [extracellular space] + L-Lysine [extracellular space] => H+ [cytosol] + L-Lysine [cytosol] | several | - | k141_130_58 | -
LYStiDF | L-Lysine [extracellular space] <=> L-Lysine [cytosol] | several | - | k141_130_58 or k141_27_57 | -
L lactate reversible transport via proton symport | H+ [extracellular space] + L-Lactate [extracellular space] => H+ [cytosol] + L-Lactate [cytosol] | several | - | k141_118_49 or k141_138_31 or k141_97_12 | -
Maltotetraose transport via ABC system | ATP [cytosol] + H2O [cytosol] + Maltotetraose [extracellular space] => ADP [cytosol] + H+ [cytosol] + Maltotetraose [cytosol] + Phosphate [cytosol] | several | 3.6.3 | k141_214_93 and k141_214_94 and k141_214_95 | -
Maltose transport in via proton symport | H+ [extracellular space] + Maltose [extracellular space] => H+ [cytosol] + Maltose [cytosol] | several | - | k141_157_112 | -
Malate transport via proton symport (2 H) | 2 H+ [extracellular space] + L-Malate [extracellular space] => 2 H+ [cytosol] + L-Malate [cytosol] | several | - | k141_106_35 | -
D mannose transport in via proton symport | H+ [extracellular space] + D-Mannose [extracellular space] => H+ [cytosol] + D-Mannose [cytosol] | several | - | k141_157_112 or k141_214_96 or k141_84_92 | -
L methionine reversible transport via proton symport | H+ [extracellular space] + L-Methionine [extracellular space] => H+ [cytosol] + L-Methionine [cytosol] | several | - | k141_130_58 | -
Sodium transport (uniport) | Sodium [extracellular space] => Sodium [cytosol] | several | - | k141_214_58 or k141_25_37 | -
Sodium proton antiporter  HNA is 11 | H+ [extracellular space] + Sodium [cytosol] => H+ [cytosol] + Sodium [extracellular space] | several | - | k141_157_82 or k141_214_58 or k141_224_99 or k141_70_20 | -
Ammonia reversible transport | Ammonium [extracellular space] <=> Ammonium [cytosol] | several | - | k141_101_41 or k141_70_46 | -
Nmntp | H+ [extracellular space] + NMN [extracellular space] => H+ [cytosol] + NMN [cytosol] | several | - | k141_19_2 | -
Phosphate reversible transport via symport | H+ [extracellular space] + Phosphate [extracellular space] => H+ [cytosol] + Phosphate [cytosol] | several | - | k141_138_51 or k141_252_81 | -
Pantothenate reversible transport via proton symport | H+ [extracellular space] + (R)-Pantothenate [extracellular space] => H+ [cytosol] + (R)-Pantothenate [cytosol] | several | - | k141_214_56 | -
L proline reversible transport via proton symport | H+ [extracellular space] + L-Proline [extracellular space] => H+ [cytosol] + L-Proline [cytosol] | several | - | k141_130_58 or k141_155_43 or k141_198_39 or k141_20_24 or k141_214_11 or k141_70_95 | -
Na+/Proline-L symporter | Sodium [extracellular space] + L-Proline [extracellular space] => Sodium [cytosol] + L-Proline [cytosol] | several | - | k141_20_24 | -
Pyruvate transport in via proton symport | H+ [extracellular space] + Pyruvate [extracellular space] => H+ [cytosol] + Pyruvate [cytosol] | several | - | k141_252_81 | -
Succinate transport via proton symport | H+ [extracellular space] + Succinate [extracellular space] => H+ [cytosol] + Succinate [cytosol] | several | - | k141_106_35 or k141_19_21 or k141_91_135 | -
Thymidine transport in via sodium symport | Sodium [extracellular space] + Thymidine [extracellular space] => Sodium [cytosol] + Thymidine [cytosol] | several | - | k141_130_66 or k141_224_1 | -
Thymine reversible transport via facilated diffusion | Thymine [extracellular space] <=> Thymine [cytosol] | several | - | k141_70_25 | -
Uracil transport via facilated diffusion | Uracil [extracellular space] <=> Uracil [cytosol] | several | - | k141_34_16 or k141_70_25 | -
Urea transport via facilitate diffusion | Urea [extracellular space] <=> Urea [cytosol] | several | - | k141_101_41 or k141_25_37 or k141_53_59 | -
Uridine transport in via proton symport | H+ [extracellular space] + Uridine [extracellular space] => H+ [cytosol] + Uridine [cytosol] | several | - | k141_130_63 or k141_130_66 or k141_224_1 | -
D xylose reversible transport | D-Xylose [extracellular space] <=> D-Xylose [cytosol] | several | - | k141_97_65 or (k141_109_69 and k141_251_21 and k141_251_23) | -
Ornithine transport via diffusion | Ornithine [extracellular space] <=> Ornithine [cytosol] | several | - | k141_27_57 | -
Putrescine/ornithine antiporter | Ornithine [cytosol] + Putrescine [extracellular space] <=> Ornithine [extracellular space] + Putrescine [cytosol] | several | - | k141_91_132 | -
Orntithine reversible transport in via proton symport | H+ [extracellular space] + Ornithine [extracellular space] => H+ [cytosol] + Ornithine [cytosol] | several | - | k141_130_58 | -